Cardiolipin Biosynthesis CL(a-13:0/i-14:0/i-18:0/a-13:0)[rac] (PW592083)

Organism: Bos taurus
Category: Metabolic
Propagated by homology from PW398532

Reactions among these elements
1. Dihydroxyacetone phosphate + NADH => Glycerol 3-phosphate + NAD; enzyme: Glycerol-3-phosphate dehydrogenase [NAD(+)], cytoplasmic (GPD1)
2. Anteisotridecanoyl-CoA + Glycerol 3-phosphate => Coenzyme A + LysoPA(a-13:0/0:0); enzyme: Glycerol-3-phosphate acyltransferase
3. LysoPA(a-13:0/0:0) + Isotetradecanoyl-CoA => PA(a-13:0/i-14:0) + Coenzyme A; enzyme: 1-Acyl-sn-glycerol-3-phosphate acyltransferase epsilon
4. Cytidine triphosphate + PA(a-13:0/i-14:0) => Pyrophosphate + CDP-DG(a-13:0/i-14:0); enzyme: Phosphatidate cytidylyltransferase 2
5. CDP-DG(a-13:0/i-14:0) + Glycerol 3-phosphate => PGP(a-13:0/i-14:0) + Cytidine monophosphate; enzyme: CDP-diacylglycerol--glycerol-3-phosphate 3-phosphatidyltransferase, mitochondrial

Proteins
Glycerol-3-phosphate dehydrogenase [NAD(+)], cytoplasmic (GPD1, Q5EA88); Glycerol-3-phosphate dehydrogenase [NAD(+)], cytoplasmic (GPD1, Q2HJE6); Phosphatidate cytidylyltransferase 2 (CDS2, A0JNC1); CDP-diacylglycerol--glycerol-3-phosphate 3-phosphatidyltransferase, mitochondrial (PGS1, Q2KJ28); Glycerol-3-phosphate acyltransferase; 1-Acyl-sn-glycerol-3-phosphate acyltransferase epsilon; Phosphatidylglycerophosphatase and protein-tyrosine phosphatase 1; Cardiolipin synthase

Genes in the diagram
GPAM, AGPAT4, PTPMT1, CRLS1

Metabolites
Anteisotridecanoyl-CoA; CDP-DG(a-13:0/i-14:0); CDP-DG(i-18:0/a-13:0); Coenzyme A; Cytidine monophosphate; Cytidine triphosphate; Dihydroxyacetone phosphate; Glycerol 3-phosphate; Hydrogen Ion; Isotetradecanoyl-CoA; LysoPA(a-13:0/0:0); NAD; NADH; PA(a-13:0/i-14:0); PG(16:0/16:0); PGP(a-13:0/i-14:0); Phosphate; Pyrophosphate; Water

Summary
Cardiolipin (CL) is an important component of the inner mitochondrial membrane where it constitutes about 20% of the total lipid composition. It is essential for the optimal function of numerous enzymes that are involved in mitochondrial energy metabolism (Wikipedia). Cardiolipin biosynthesis occurs mainly in the mitochondria, but there also exists an alternative synthesis route for CDP-diacylglycerol that takes place in the endoplasmic reticulum. This second route may supplement this pathway. All membrane-localized enzymes are coloured dark green in the image. First, dihydroxyacetone phosphate (or glycerone phosphate) from glycolysis is used by the cytosolic enzyme glycerol-3-phosphate dehydrogenase [NAD(+)] to synthesize sn-glycerol 3-phosphate. Second, the mitochondrial outer membrane enzyme glycerol-3-phosphate acyltransferase esterifies an acyl-group to the sn-1 position of sn-glycerol 3-phosphate to form 1-acyl-sn-glycerol 3-phosphate (lysophosphatidic acid or LPA). Third, the enzyme 1-acyl-sn-glycerol-3-phosphate acyltransferase converts LPA into phosphatidic acid (PA or 1,2-diacyl-sn-glycerol 3-phosphate) by esterifying an acyl-group to the sn-2 position of the glycerol backbone. PA is then transferred to the inner mitochondrial membrane to continue cardiolipin synthesis. Fourth, magnesium-dependent phosphatidate cytidylyltransferase catalyzes the conversion of PA into CDP-diacylglycerol. Fifth, CDP-diacylglycerol--glycerol-3-phosphate 3-phosphatidyltransferase synthesizes phosphatidylglycerophosphate (PGP). Sixth, phosphatidylglycerophosphatase and protein-tyrosine phosphatase dephosphorylates PGP to form phosphatidylglycerol (PG). Last, cardiolipin synthase catalyzes the synthesis of cardiolipin by transferring a phosphatidyl group from a second CDP-diacylglycerol to PG. It requires a divalent metal cation cofactor.